Pathway: Biosynthesis of nucleotide sugars - Acinetobacter baumannii MDR-ZJ06
KEGG pathway abz01250
Organism: Acinetobacter baumannii MDR-ZJ06 (Prokaryotes > Bacteria > other Gammaproteobacteria > Acinetobacter)
Derived from the reference map by orthology, which does not show that the pathway is active here.
Class: Pathway map

[UDP-MurNAc biosynthesis, Fru-6P => UDP-MurNAc (module M00995, complete in this genome)]
1) D-Fructose 6-phosphate => D-Glucosamine 6-phosphate. L-Glutamine + D-Fructose 6-phosphate <=> L-Glutamate + D-Glucosamine 6-phosphate (R00768, EC 2.6.1.16). Catalysed by glutamine---fructose-6-phosphate transaminase (isomerizing): glmS (ABZJ_03784).
2) D-Glucosamine 6-phosphate => alpha-D-Glucosamine 1-phosphate. alpha-D-Glucosamine 1-phosphate <=> D-Glucosamine 6-phosphate (R02060, EC 5.4.2.10). Catalysed by phosphoglucosamine mutase: ABZJ_03709, ABZJ_04365.
3) alpha-D-Glucosamine 1-phosphate => N-Acetyl-alpha-D-glucosamine 1-phosphate. Acetyl-CoA + alpha-D-Glucosamine 1-phosphate <=> CoA + N-Acetyl-alpha-D-glucosamine 1-phosphate (R05332, EC 2.3.1.157). Catalysed by bifunctional UDP-N-acetylglucosamine pyrophosphorylase / glucosamine-1-phosphate N-acetyltransferase: ABZJ_03783.
4) N-Acetyl-alpha-D-glucosamine 1-phosphate => UDP-N-acetyl-alpha-D-glucosamine. UTP + N-Acetyl-alpha-D-glucosamine 1-phosphate <=> Diphosphate + UDP-N-acetyl-alpha-D-glucosamine (R00416, EC 2.7.7.23). Catalysed by bifunctional UDP-N-acetylglucosamine pyrophosphorylase / glucosamine-1-phosphate N-acetyltransferase: ABZJ_03783.
5) UDP-N-acetyl-alpha-D-glucosamine => UDP-N-acetyl-3-(1-carboxyvinyl)-D-glucosamine. Phosphoenolpyruvate + UDP-N-acetyl-alpha-D-glucosamine <=> UDP-N-acetyl-3-(1-carboxyvinyl)-D-glucosamine + Orthophosphate (R00660, EC 2.5.1.7). Catalysed by UDP-N-acetylglucosamine 1-carboxyvinyltransferase: murA (ABZJ_00664).
6) UDP-N-acetyl-3-(1-carboxyvinyl)-D-glucosamine => UDP-N-acetylmuramate. UDP-N-acetylmuramate + NAD+ <=> UDP-N-acetyl-3-(1-carboxyvinyl)-D-glucosamine + NADH + H+ (R03191, EC 1.3.1.98). Catalysed by UDP-N-acetylmuramate dehydrogenase: ABZJ_02394. Alternatively: UDP-N-acetylmuramate + NADP+ <=> UDP-N-acetyl-3-(1-carboxyvinyl)-D-glucosamine + NADPH + H+ (R03192, EC 1.3.1.98). Catalysed by UDP-N-acetylmuramate dehydrogenase: ABZJ_02394.

[CMP-KDO biosynthesis, ribulose-5P => CMP-KDO (module M00063, complete in this genome)]
1) D-Ribulose 5-phosphate => D-Arabinose 5-phosphate. D-Arabinose 5-phosphate <=> D-Ribulose 5-phosphate (R01530, EC 5.3.1.13). Catalysed by arabinose-5-phosphate isomerase: ABZJ_01385.
2) D-Arabinose 5-phosphate => 3-Deoxy-D-manno-octulosonate 8-phosphate. 3-Deoxy-D-manno-octulosonate 8-phosphate + Orthophosphate <=> Phosphoenolpyruvate + D-Arabinose 5-phosphate + H2O (R03254, EC 2.5.1.55). Catalysed by 2-dehydro-3-deoxyphosphooctonate aldolase (KDO 8-P synthase): ABZJ_02189.
3) 3-Deoxy-D-manno-octulosonate 8-phosphate => 3-Deoxy-D-manno-octulosonate. 3-Deoxy-D-manno-octulosonate 8-phosphate + H2O <=> 3-Deoxy-D-manno-octulosonate + Orthophosphate (R03350, EC 3.1.3.45). Catalysed by 3-deoxy-D-manno-octulosonate 8-phosphate phosphatase (KDO 8-P phosphatase): ABZJ_01386.
4) 3-Deoxy-D-manno-octulosonate => CMP-3-deoxy-D-manno-octulosonate. CTP + 3-Deoxy-D-manno-octulosonate <=> Diphosphate + CMP-3-deoxy-D-manno-octulosonate (R03351, EC 2.7.7.38). Catalysed by 3-deoxy-manno-octulosonate cytidylyltransferase (CMP-KDO synthetase): ABZJ_01766.

[UDP-L-FucNAc biosynthesis, UDP-GlcNAc => UDP-L-FucNAc (module M00923, complete in this genome)]
1) UDP-N-acetyl-alpha-D-glucosamine => UDP-2-acetamido-2,6-dideoxy-beta-L-arabino-hexos-4-ulose. UDP-N-acetyl-alpha-D-glucosamine <=> UDP-2-acetamido-2,6-dideoxy-beta-L-arabino-hexos-4-ulose + H2O (R09697, EC 4.2.1.115). Catalysed by UDP-N-acetylglucosamine 4,6-dehydratase: ABZJ_00087.
2) UDP-2-acetamido-2,6-dideoxy-beta-L-arabino-hexos-4-ulose <=> UDP-2-acetamido-2,6-dideoxy-beta-L-lyxo-4-hexulose (R12553, EC 1.1.1.367). Catalysed by UDP-2-acetamido-2,6-beta-L-arabino-hexul-4-ose reductase: ABZJ_00088.
3) UDP-2-acetamido-2,6-dideoxy-beta-L-lyxo-4-hexulose => UDP-2-acetamido-2,6-dideoxy-beta-L-talose. UDP-2-acetamido-2,6-dideoxy-beta-L-lyxo-4-hexulose + NADPH + H+ <=> UDP-2-acetamido-2,6-dideoxy-beta-L-talose + NADP+ (R12552, EC 1.1.1.367). Catalysed by UDP-2-acetamido-2,6-beta-L-arabino-hexul-4-ose reductase: ABZJ_00088.
4) UDP-2-acetamido-2,6-dideoxy-beta-L-talose <=> UDP-N-acetyl-beta-L-fucosamine (R10676, EC 5.1.3.28). Catalysed by UDP-N-acetyl-L-fucosamine synthase: ABZJ_00089.

[UDP-MurNAc biosynthesis, anhMurNAc => UDP-MurNAc (module M00996, complete in this genome)]
1) 1,6-Anhydro-N-acetyl-beta-muramate => N-Acetylmuramic acid 6-phosphate. ATP + 1,6-Anhydro-N-acetyl-beta-muramate + H2O <=> ADP + N-Acetylmuramic acid 6-phosphate (R12755, EC 2.7.1.170). Catalysed by anhydro-N-acetylmuramic acid kinase: ABZJ_03855.
2) N-Acetylmuramic acid 6-phosphate => N-Acetylmuramate. N-Acetylmuramic acid 6-phosphate + H2O <=> N-Acetylmuramate + Orthophosphate (R11785, EC 3.1.3.105). Catalysed by N-acetyl-D-muramate 6-phosphate phosphatase: ABZJ_00058.
3) N-Acetylmuramate => N-Acetylmuramic acid alpha-1-phosphate. N-Acetylmuramate + ATP <=> N-Acetylmuramic acid alpha-1-phosphate + ADP (R11024, EC 2.7.1.221). Catalysed by N-acetylmuramate 1-kinase: ABZJ_01757.
4) N-Acetylmuramic acid alpha-1-phosphate => UDP-N-acetylmuramate. N-Acetylmuramic acid alpha-1-phosphate + UTP <=> UDP-N-acetylmuramate + Diphosphate (R11025, EC 2.7.7.99). Catalysed by N-acetyl-alpha-D-muramate 1-phosphate uridylyltransferase: ABZJ_01758.

[UDP-Glc biosynthesis, Glc => UDP-Glc (module M00549, partly present)]
1) alpha-D-Glucose => alpha-D-Glucose 6-phosphate. Reaction R01786 or R02189. No gene is listed for this step.
2) alpha-D-Glucose 6-phosphate => D-Glucose 1-phosphate. D-Glucose 1-phosphate <=> alpha-D-Glucose 6-phosphate (R00959, EC 5.4.2.2). Catalysed by phosphomannomutase / phosphoglucomutase: ABZJ_00878.
3) D-Glucose 1-phosphate => UDP-glucose. UTP + D-Glucose 1-phosphate <=> Diphosphate + UDP-glucose (R00289, EC 2.7.7.9). Catalysed by UTP--glucose-1-phosphate uridylyltransferase: galU (ABZJ_00093).

[UDP-GalNAcA biosynthesis, UDP-GlcNAc => UDP-GalNAcA (module M01036, partly present)]
1) UDP-N-acetyl-alpha-D-glucosamine => UDP-N-acetyl-2-amino-2-deoxy-D-glucuronate. UDP-N-acetyl-alpha-D-glucosamine + 2 NAD+ + H2O <=> UDP-N-acetyl-2-amino-2-deoxy-D-glucuronate + 2 NADH + 2 H+ (R00421, EC 1.1.1.136). Catalysed by UDP-N-acetyl-D-glucosamine/UDP-N-acetyl-D-galactosamine dehydrogenase: tviB (ABZJ_00077).
2) UDP-N-acetyl-2-amino-2-deoxy-D-glucuronate <=> UDP-N-acetyl-D-galactosaminuronic acid. Reaction R08706. No gene is listed for this step.
3) From the substrate of step 1: UDP-N-acetyl-alpha-D-glucosamine <=> UDP-N-acetyl-D-galactosamine. Reaction R00418. No gene is listed for this step.
4) UDP-N-acetyl-D-galactosamine => UDP-N-acetyl-D-galactosaminuronic acid. UDP-N-acetyl-D-galactosamine + 2 NAD+ + H2O <=> UDP-N-acetyl-D-galactosaminuronic acid + 2 NADH + 2 H+ (R06894, EC 1.1.1.-). Catalysed by UDP-N-acetyl-D-glucosamine/UDP-N-acetyl-D-galactosamine dehydrogenase: tviB.

[Further reactions]
- D-Mannose 6-phosphate <=> D-Mannose 1-phosphate (R01818, EC 5.4.2.8). Catalysed by phosphomannomutase: ABZJ_00097; phosphomannomutase / phosphoglucomutase: ABZJ_00878.
- UDP-glucose => UDP-glucuronate. UDP-glucose + H2O + 2 NAD+ <=> UDP-glucuronate + 2 NADH + 2 H+ (R00286, EC 1.1.1.22). Catalysed by UDPglucose 6-dehydrogenase: ABZJ_00094.
- N,N'-Diacetyllegionaminate => CMP-N,N'-diacetyllegionaminate. CTP + N,N'-Diacetyllegionaminate <=> CMP-N,N'-diacetyllegionaminate + Diphosphate (R10182, EC 2.7.7.82). Catalysed by CMP-N,N'-diacetyllegionaminic acid synthase: ABZJ_00083.
- UDP-N-acetyl-alpha-D-glucosamine <=> UDP-N-acetyl-D-mannosamine (R00420, EC 5.1.3.14). Catalysed by UDP-N-acetylglucosamine 2-epimerase (non-hydrolysing): ABZJ_02951.
- UDP-glucose <=> UDP-alpha-D-galactose (R00291, EC 5.1.3.2). Catalysed by UDP-glucose 4-epimerase: galE (ABZJ_00096), ABZJ_02295.
- alpha-D-Glucose 6-phosphate <=> D-Fructose 6-phosphate (R13199, EC 5.3.1.9). Catalysed by glucose-6-phosphate isomerase: ABZJ_00095.
- N-Acetyl-D-glucosamine => N-Acetyl-alpha-D-glucosamine 1-phosphate. N-Acetyl-D-glucosamine + ATP <=> N-Acetyl-alpha-D-glucosamine 1-phosphate + ADP (R08968, EC 2.7.1.162, 2.7.1.-). Catalysed by N-acetylmuramate 1-kinase: ABZJ_01757.

[Modules complete in this genome]
- CMP-KDO biosynthesis, ribulose-5P => CMP-KDO (M00063)
- UDP-L-FucNAc biosynthesis, UDP-GlcNAc => UDP-L-FucNAc (M00923)
- UDP-GlcNAc biosynthesis, prokaryotes, Fru-6P => UDP-GlcNAc (M00909)
- UDP-MurNAc biosynthesis, Fru-6P => UDP-MurNAc (M00995)
- UDP-MurNAc biosynthesis, anhMurNAc => UDP-MurNAc (M00996)
